Tryptophan metabolism in Escherichia coli O157 str NCCP15738
Subsystem of AGORA2 Escherichia coli O157 str NCCP15738, a genome-scale metabolic model of Escherichia coli O157 str NCCP15738, version 2.01. It holds 11 reactions and 13 genes.

1. Acetyl Coenzyme A C-Acetyltransferase, EC 2.3.1.9
   2 Acetyl-CoA ⇌ Acetoacetyl-CoA + Coenzyme A  (cytosol)
   Genes: (D834_RS0117990 or D834_RS0103280 or D834_RS0101090) or (D834_RS0103280 or D834_RS0101090 or D834_RS0117990 or D834_RS0104820)
   Rhea 21039; KEGG R00238; MetaNetX MNXR95194

2. anthranilate synthase, EC 4.1.3.27
   chorismate + L-glutamine → anthranilate + L-glutamate + proton + Pyruvate  (cytosol)
   Genes: 1317131.3.509_1.peg
   MetaNetX MNXR32743

3. anthranilate phosphoribosyltransferase, EC 2.4.2.18
   anthranilate + 5-Phospho-alpha-D-ribose 1-diphosphate → Diphosphate + N-(5-Phospho-D-ribosyl)anthranilate  (cytosol)
   Genes: 1317131.3.510_5.peg
   MetaNetX MNXR68365

4. phosphoribosylanthranilate isomerase, EC 5.3.1.24
   N-(5-Phospho-D-ribosyl)anthranilate ⇌ 1-(2-Carboxyphenylamino)-1-deoxy-D-ribulose 5-phosphate  (cytosol)
   Genes: 1317131.3.511_9_6.peg
   MetaNetX MNXR4422

5. indole-3-glycerol-phosphate synthase, EC 4.1.1.48
   1-(2-Carboxyphenylamino)-1-deoxy-D-ribulose 5-phosphate + proton → C-(3-Indolyl)-glycerol 3-phosphate + Carbon dioxide + Water  (cytosol)
   Genes: 1317131.3.511_9_6.peg
   MetaNetX MNXR3091

6. tryptophan synthase (indoleglycerol phosphate), EC 4.2.1.20
   C-(3-Indolyl)-glycerol 3-phosphate + L-serine → Glyceraldehyde 3-phosphate + Water + L-tryptophan  (cytosol)
   Genes: 1317131.3.512_11.peg or 1317131.3.513_10.peg
   MetaNetX MNXR7565

7. (1S,2R)-1-C-(indol-3-yl)glycerol 3-phosphate, EC 4.2.1.20
   C-(3-Indolyl)-glycerol 3-phosphate ⇌ Glyceraldehyde 3-phosphate + Indole  (cytosol)
   Genes: D834_RS0102595 and D834_RS0102600
   MetaNetX MNXR9546

8. tryptophan synthase (indole), EC 4.2.1.122, 4.2.1.20
   Indole + L-serine → Water + L-tryptophan  (cytosol)
   Genes: D834_RS0102600 and D834_RS0102595

9. Tryptophan 2-monooxygenase, EC 1.13.12.3
   O2 + L-tryptophan → Carbon dioxide + Water + Indole-3-acetamide  (cytosol)
   MetaNetX MNXR7538

10. Tryptophanase (L-tryptophan) irreversible
   Water + L-tryptophan → Indole + Ammonium + Pyruvate  (cytosol)

11. anthranilate synthase 2, EC 4.1.3.27
   chorismate + Ammonium → anthranilate + Water + proton + Pyruvate  (cytosol)
   Genes: D834_RS0102580 and D834_RS0102585
   MetaNetX MNXR81688